GCA_006742065.1 (dienerlab/2026_strain_course): mevalonate pathway I
Organism: an organism or community that the file does not name
22 reactions and 1 gene.

1. Succinyl-CoA:acetyl-CoA C-acyltransferase, EC 2.3.1.16, 2.3.1.9
   CoA + 3-Oxoadipyl-CoA => Acetyl-CoA + Succinyl-CoA  (cytosol)
   Genes: AP019716_1_414

2. Acetyl-CoA:acetyl-CoA C-acetyltransferase, EC 2.3.1.16, 2.3.1.9
   2 Acetyl-CoA <=> CoA + Acetoacetyl-CoA  (cytosol)
   Genes: AP019716_1_414

3. acetyl-CoA:propanoyl-CoA 2-C-acetyltransferase, EC 2.3.1.16, 2.3.1.9
   Acetyl-CoA + Propionyl-CoA <=> CoA + 2-Methylacetoacetyl-CoA  (cytosol)
   Genes: AP019716_1_414

4. butanoyl-CoA:acetyl-CoA C-butanoyltransferase, EC 2.3.1.16, 2.3.1.9
   Acetyl-CoA + Butyryl-CoA <=> CoA + 3-Oxohexanoyl-CoA  (cytosol)
   Genes: AP019716_1_414

5. Octanoyl-CoA:acetyl-CoA C-acyltransferase, EC 2.3.1.16, 2.3.1.9
   Acetyl-CoA + Octanoyl-CoA <=> CoA + 3-Oxodecanoyl-CoA  (cytosol)
   Genes: AP019716_1_414

6. myristoyl-CoA:acetylCoA C-myristoyltransferase, EC 2.3.1.16, 2.3.1.9
   Acetyl-CoA + Myristoyl-CoA <=> CoA + 3-Oxopalmitoyl-CoA  (cytosol)
   Genes: AP019716_1_414

7. Decanoyl-CoA:acetyl-CoA C-acyltransferase, EC 2.3.1.16, 2.3.1.9
   Acetyl-CoA + Decanoyl-CoA <=> CoA + 3-Oxododecanoyl-CoA  (cytosol)
   Genes: AP019716_1_414

8. Hexanoyl-CoA:acetyl-CoA C-acyltransferase, EC 2.3.1.16, 2.3.1.9
   Acetyl-CoA + Hexanoyl-CoA <=> CoA + 3-Oxooctanoyl-CoA  (cytosol)
   Genes: AP019716_1_414

9. rxn03796, EC 2.3.1.16, 2.3.1.9
   CoA + Benzoyl acetyl-CoA <=> H+ + Acetyl-CoA + Benzoyl-CoA  (cytosol)
   Genes: AP019716_1_414

10. Acyl-CoA:acetyl-CoA C-acyltransferase, EC 2.3.1.16, 2.3.1.9
   Acetyl-CoA + Acyl-CoA <=> CoA + 3-Oxoacyl-CoA  (cytosol)
   Genes: AP019716_1_414

11. Lauroyl-CoA:acetyl-CoA C-acyltransferase, EC 2.3.1.16, 2.3.1.9
   Acetyl-CoA + Lauroyl-CoA <=> CoA + 3-Oxotetradecanoyl-CoA  (cytosol)
   Genes: AP019716_1_414

12. rxn07681, EC 2.3.1.16, 2.3.1.9
   Acetyl-CoA + OPC6-CoA <=> CoA + 3-Oxo-OPC8-CoA  (cytosol)
   Genes: AP019716_1_414

13. rxn07685, EC 2.3.1.16, 2.3.1.9
   Acetyl-CoA + OPC4-CoA <=> CoA + 3-Oxo-OPC6-CoA  (cytosol)
   Genes: AP019716_1_414

14. rxn07689, EC 2.3.1.16, 2.3.1.9
   Acetyl-CoA + (+)-7-Isojasmonic acid CoA <=> CoA + 3-Oxo-OPC4-CoA  (cytosol)
   Genes: AP019716_1_414

15. rxn07727, EC 2.3.1.16, 2.3.1.9
   Acetyl-CoA + (4Z,7Z,10Z,13Z,16Z,19Z)-Docosahexaenoyl-CoA <=> CoA + (6Z,9Z,12Z,15Z,18Z,21Z)-3-Oxotetracosahexa-6,9,12,15,18,21-enoyl-CoA  (cytosol)
   Genes: AP019716_1_414

16. rxn07743, EC 2.3.1.16, 2.3.1.9
   Acetyl-CoA + (4Z,7Z,10Z,13Z,16Z)-Docosapentaenoyl-CoA <=> CoA + (6Z,9Z,12Z,15Z,18Z)-3-Oxotetracosapenta-6,9,12,15,18-enoyl-CoA  (cytosol)
   Genes: AP019716_1_414

17. 7-methyl-3-oxo-6-octenoyl-CoA:acetyl-CoA C-acyltransferase, EC 2.3.1.16, 2.3.1.9
   CoA + 7-Methyl-3-oxo-6-octenoyl-CoA <=> Acetyl-CoA + 5-Methylhex-4-enoyl-CoA  (cytosol)
   Genes: AP019716_1_414

18. 3-methylcrotonyl-CoA:acetyl-CoA C-acyltransferase, EC 2.3.1.16, 2.3.1.9
   CoA + 5-Methyl-3-oxo-4-hexenoyl-CoA <=> H+ + Acetyl-CoA + Dimethylacryloyl-CoA  (cytosol)
   Genes: AP019716_1_414

19. Isopentenyl-diphosphate delta3-delta2-isomerase, EC 5.3.3.2
   Isopentenyldiphosphate <=> DMAPP  (cytosol)

20. acetyl-CoA C-acyltransferase, putative / 3-ketoacyl-CoA thiolase, putative, EC 2.3.1.16, 2.3.1.9
   CoA + 3alpha,7alpha-Dihydroxy-5beta-24-oxocholestanoyl-CoA => Propionyl-CoA + Chenodeoxyglycocholoyl-CoA  (cytosol)
   Genes: AP019716_1_414

21. 3-ketoacyl-CoA thiolase, EC 2.3.1.16, 2.3.1.9
   CoA + 3-Oxostearoyl-CoA => H+ + Acetyl-CoA + Palmitoyl-CoA  (cytosol)
   Genes: AP019716_1_414

22. Isopentenyl phosphate isomerase, EC 5.3.3.2
   Isopentenyl phosphate <=> DMAP  (cytosol)